Cardiolipin Biosynthesis CL(11:0/14:0/i-16:0/i-18:0) (SMP0184230)

Organism: Homo sapiens
Category: Metabolite Pathway / Metabolic

Summary:
Cardiolipin (CL) is an important component of the inner mitochondrial membrane where it constitutes about 20% of the total lipid composition. It is essential for the optimal function of numerous enzymes that are involved in mitochondrial energy metabolism (Wikipedia). Cardiolipin biosynthesis occurs mainly in the mitochondria, but there also exists an alternative synthesis route for CDP-diacylglycerol that takes place in the endoplasmic reticulum. This second route may supplement this pathway. All membrane-localized enzymes are coloured dark green in the image. First, dihydroxyacetone phosphate (or glycerone phosphate) from glycolysis is used by the cytosolic enzyme glycerol-3-phosphate dehydrogenase [NAD(+)] to synthesize sn-glycerol 3-phosphate. Second, the mitochondrial outer membrane enzyme glycerol-3-phosphate acyltransferase esterifies an acyl-group to the sn-1 position of sn-glycerol 3-phosphate to form 1-acyl-sn-glycerol 3-phosphate (lysophosphatidic acid or LPA). Third, the enzyme 1-acyl-sn-glycerol-3-phosphate acyltransferase converts LPA into phosphatidic acid (PA or 1,2-diacyl-sn-glycerol 3-phosphate) by esterifying an acyl-group to the sn-2 position of the glycerol backbone. PA is then transferred to the inner mitochondrial membrane to continue cardiolipin synthesis. Fourth, magnesium-dependent phosphatidate cytidylyltransferase catalyzes the conversion of PA into CDP-diacylglycerol. Fifth, CDP-diacylglycerol--glycerol-3-phosphate 3-phosphatidyltransferase synthesizes phosphatidylglycerophosphate (PGP). Sixth, phosphatidylglycerophosphatase and protein-tyrosine phosphatase dephosphorylates PGP to form phosphatidylglycerol (PG). Last, cardiolipin synthase catalyzes the synthesis of cardiolipin by transferring a phosphatidyl group from a second CDP-diacylglycerol to PG. It requires a divalent metal cation cofactor.

Reactions among these elements:
1. Dihydroxyacetone phosphate + NADH => Glycerol 3-phosphate + NAD; catalyst: Glycerol-3-phosphate dehydrogenase [NAD(+)], cytoplasmic (GPD1)

Proteins:
Glycerol-3-phosphate dehydrogenase [NAD(+)], cytoplasmic (GPD1, P21695); 1-Acyl-sn-glycerol-3-phosphate acyltransferase epsilon (AGPAT5, Q9NUQ2); Phosphatidate cytidylyltransferase 2 (CDS2, O95674); CDP-diacylglycerol--glycerol-3-phosphate 3-phosphatidyltransferase, mitochondrial (PGS1, Q32NB8); Phosphatidylglycerophosphatase and protein-tyrosine phosphatase 1 (PTPMT1, Q8WUK0); Cardiolipin synthase (CRLS1, Q9UJA2); Glycerol-3-phosphate acyltransferase

Genes in the diagram:
GPAM

Metabolites:
CDP-DG(i-16:0/i-18:0); Coenzyme A; Cytidine monophosphate; Cytidine triphosphate; Dihydroxyacetone phosphate; Glycerol 3-phosphate; Hydrogen Ion; NAD; NADH; PG(16:0/16:0); Phosphate; Pyrophosphate; Tetradecanoyl-CoA ; Undecanoyl-CoA; Water

References:
PMID 16678169, PMID 21173190, PMID 22409430, PMID 18238778, PMID 16460752, PMID 24549054, PMID 7772607, PMID 14702039, PMID 17974005